The Consensus Genome-Scale Metabolic Model of Yeast (hongzhonglu/digital_cell_course): tRNA metabolism
Organism: Saccharomyces cerevisiae S288C
24 reactions and 25 genes.

1. alanyl-tRNA synthetase, EC 6.1.1.7
   ATP + L-alanine + tRNA(Ala) → Ala-tRNA(Ala) + AMP + diphosphate  (cytoplasm)
   Genes: ALA1 [YOR335C]
   Evidence: PMID 7761427

2. arginyl-tRNA synthetase, EC 6.1.1.19
   ATP + L-arginine + tRNA(Arg) → AMP + Arg-tRNA(Arg) + diphosphate  (cytoplasm)
   Genes: YDR341C

3. Asparaginyl-tRNA synthetase, EC 6.1.1.22
   ATP + L-asparagine + tRNA(Asn) → AMP + Asn-tRNA(Asn) + diphosphate  (cytoplasm)
   Genes: DED81 [YHR019C]
   Evidence: PMID 9605503

4. Aspartyl-tRNA synthetase, EC 6.1.1.12
   ATP + L-aspartate + tRNA(Asp) → AMP + Asp-tRNA(Asp) + diphosphate  (cytoplasm)
   Genes: DPS1 [YLL018C]
   Evidence: PMID 3902099

5. cysteinyl-tRNA synthetase, EC 6.1.1.16
   ATP + L-cysteine + tRNA(Cys) → AMP + Cys-tRNA(Cys) + diphosphate  (cytoplasm)
   Genes: CRS1 [YNL247W]
   Evidence: PMID 9523015

6. glutaminyl-tRNA synthetase, EC 6.1.1.18
   ATP + L-glutamine + tRNA(Gln) → AMP + diphosphate + Gln-tRNA(Gln)  (cytoplasm)
   Genes: GLN4 [YOR168W]
   Evidence: PMID 2991203

7. glutamyl-tRNA synthetase, EC 6.1.1.17
   ATP + L-glutamate + tRNA(Glu) → AMP + diphosphate + Glu-tRNA(Glu)  (cytoplasm)
   Genes: GUS1 [YGL245W]

8. glycyl-tRNA synthetase, EC 6.1.1.14
   ATP + L-glycine + tRNA(Gly) → AMP + diphosphate + Gly-tRNA(Gly)  (cytoplasm)
   Genes: GRS1 [YBR121C] or GRS2 [YPR081C]
   Evidence: PMID 10874035

9. histidyl-tRNA synthetase, EC 6.1.1.21
   ATP + L-histidine + tRNA(His) → AMP + diphosphate + His-tRNA(His)  (cytoplasm)
   Genes: HTS1 [YPR033C]
   Evidence: PMID 1459448

10. histidyl-tRNA synthetase, EC 6.1.1.21
   ATP + L-histidine + tRNA(His) → AMP + diphosphate + His-tRNA(His)  (mitochondrion)
   Genes: HTS1 [YPR033C]
   Evidence: PMID 1459448

11. isoleucyl-tRNA synthetase, EC 6.1.1.5
   ATP + L-isoleucine + tRNA(Ile) → AMP + diphosphate + Ile-tRNA(Ile)  (cytoplasm)
   Genes: ILS1 [YBL076C]
   Evidence: PMID 7619074

12. isoleucyl-tRNA synthetase, EC 6.1.1.5
   ATP + L-isoleucine + tRNA(Ile) → AMP + diphosphate + Ile-tRNA(Ile)  (mitochondrion)
   Genes: ISM1 [YPL040C]
   Evidence: PMID 7607232

13. leucyl-tRNA synthetase, EC 6.1.1.4
   ATP + L-leucine + tRNA(Leu) → AMP + diphosphate + Leu-tRNA(Leu)  (cytoplasm)
   Genes: CDC60 [YPL160W]
   Evidence: PMID 9742237

14. leucyl-tRNA synthetase, EC 6.1.1.4
   ATP + L-leucine + tRNA(Leu) → AMP + diphosphate + Leu-tRNA(Leu)  (mitochondrion)
   Genes: NAM2 [YLR382C]
   Evidence: PMID 1990003

15. lysyl-tRNA synthetase, EC 6.1.1.6
   ATP + L-lysine + tRNA(Lys) → AMP + diphosphate + Lys-tRNA(Lys)  (cytoplasm)
   Genes: KRS1 [YDR037W]
   Evidence: PMID 2903861

16. methionyl-tRNA synthetase, EC 6.1.1.10
   ATP + L-methionine + tRNA(Met) → AMP + diphosphate + Met-tRNA(Met)  (cytoplasm)
   Genes: MES1 [YGR264C]
   Evidence: PMID 6304034

17. phenylalanyl-tRNA synthetase, EC 6.1.1.20
   ATP + L-phenylalanine + tRNA(Phe) → AMP + diphosphate + Phe-tRNA(Phe)  (cytoplasm)
   Genes: FRS2 [YFL022C] and FRS1 [YLR060W]
   Evidence: PMID 3049607

18. prolyl-tRNA synthetase, EC 6.1.1.15
   ATP + L-proline + tRNA(Pro) → AMP + diphosphate + Pro-tRNA(Pro)  (cytoplasm)
   Genes: YHR020W
   Note: model.S(601,719) curated (PR #222)

19. seryl-tRNA synthetase, EC 6.1.1.11
   ATP + L-serine + tRNA(Ser) → AMP + diphosphate + Ser-tRNA(Ser)  (cytoplasm)
   Genes: SES1 [YDR023W] or DIA4 [YHR011W]
   Evidence: PMID 3031581

20. threonyl-tRNA synthetase, EC 6.1.1.3
   ATP + L-threonine + tRNA(Thr) → AMP + diphosphate + Thr-tRNA(Thr)  (cytoplasm)
   Genes: THS1 [YIL078W]
   Evidence: PMID 2995918

21. tryptophanyl-tRNA synthetase, EC 6.1.1.2
   ATP + L-tryptophan + tRNA(Trp) → AMP + diphosphate + Trp-tRNA(Trp)  (cytoplasm)
   Genes: WRS1 [YOL097C]
   Evidence: PMID 9046085

22. tyrosyl-tRNA synthetase, EC 6.1.1.1
   ATP + L-tyrosine + tRNA(Tyr) → AMP + diphosphate + Tyr-tRNA(Tyr)  (cytoplasm)
   Genes: TYS1 [YGR185C]
   Evidence: PMID 8509419

23. valyl-tRNA synthetase, EC 6.1.1.9
   ATP + L-valine + tRNA(Val) → AMP + diphosphate + Val-tRNA(Val)  (cytoplasm)
   Genes: VAS1 [YGR094W]
   Evidence: PMID 3294828

24. valyl-tRNA synthetase, EC 6.1.1.9
   ATP + L-valine + tRNA(Val) → AMP + diphosphate + Val-tRNA(Val)  (mitochondrion)
   Genes: VAS1 [YGR094W]
   Evidence: PMID 3294828